A KEGG organism pathway
Organism: Sphingopyxis fribergensis (Prokaryotes > Bacteria > Alphaproteobacteria > Sphingopyxis) (part 1 of 2)
The steps and any description are KEGG's general ones. This genome's genes are matched to them by orthology.

[Reaction sequence 1]
Step 1: Cob(II)yrinate a,c diamide => Adenosyl cobyrinate a,c diamide. 2 ATP + 2 Cob(II)yrinate a,c diamide + [Reduced NADPH---hemoprotein reductase] <=> 2 Triphosphate + 2 Adenosyl cobyrinate a,c diamide + [Oxidized NADPH---hemoprotein reductase] (R12184, EC 2.5.1.17). Catalysed by cob(I)alamin adenosyltransferase: SKP52_19335; cob(I)alamin adenosyltransferase: cobO (SKP52_12815).
Step 2: Adenosyl cobyrinate a,c diamide => Adenosyl cobyrinate hexaamide. Adenosyl cobyrinate a,c diamide + 4 L-Glutamine + 4 ATP + 4 H2O <=> Adenosyl cobyrinate hexaamide + 4 L-Glutamate + 4 Orthophosphate + 4 ADP (R05225, EC 6.3.5.10). Catalysed by adenosylcobyric acid synthase: cobQ (SKP52_23445).
Step 3: Adenosyl cobyrinate hexaamide => Adenosyl cobinamide. ATP + Adenosyl cobyrinate hexaamide + (R)-1-Aminopropan-2-ol <=> ADP + Orthophosphate + Adenosyl cobinamide (R07302, EC 6.3.1.10). Catalysed by cobalamin biosynthesis protein CobC: SKP52_23455; adenosylcobinamide-phosphate synthase: cobD (SKP52_23450).
Step 4: Adenosyl cobinamide => Adenosyl cobinamide phosphate. Adenosyl cobinamide + ATP <=> Adenosyl cobinamide phosphate + ADP (R05221, EC 2.7.1.156). Catalysed by adenosylcobinamide kinase / adenosylcobinamide-phosphate guanylyltransferase: SKP52_23440. Alternatively: Adenosyl cobinamide + GTP <=> Adenosyl cobinamide phosphate + GDP (R06558, EC 2.7.1.156). Catalysed by adenosylcobinamide kinase / adenosylcobinamide-phosphate guanylyltransferase: SKP52_23440.
- Alternative to steps 3-4: Adenosyl cobyrinate hexaamide => Adenosyl cobinamide phosphate. Adenosyl cobyrinate hexaamide + D-1-Aminopropan-2-ol O-phosphate + ATP <=> Adenosyl cobinamide phosphate + ADP + Orthophosphate (R06529, EC 6.3.1.10). Catalysed by cobalamin biosynthesis protein CobC: SKP52_23455; adenosylcobinamide-phosphate synthase: cobD.
Step 5: Adenosyl cobinamide phosphate => Adenosine-GDP-cobinamide. Adenosyl cobinamide phosphate + GTP <=> Adenosine-GDP-cobinamide + Diphosphate (R05222, EC 2.7.7.62). Catalysed by adenosylcobinamide kinase / adenosylcobinamide-phosphate guanylyltransferase: SKP52_23440.
Step 6: New starting compound: Dimethylbenzimidazole => N1-(5-Phospho-alpha-D-ribosyl)-5,6-dimethylbenzimidazole. Nicotinate D-ribonucleotide + Dimethylbenzimidazole <=> Nicotinate + N1-(5-Phospho-alpha-D-ribosyl)-5,6-dimethylbenzimidazole + H+ (R04148, EC 2.4.2.21). Catalysed by nicotinate-nucleotide--dimethylbenzimidazole phosphoribosyltransferase: cobT2 (SKP52_23470).
Step 7: N1-(5-Phospho-alpha-D-ribosyl)-5,6-dimethylbenzimidazole => alpha-Ribazole. N1-(5-Phospho-alpha-D-ribosyl)-5,6-dimethylbenzimidazole + H2O <=> alpha-Ribazole + Orthophosphate (R04594, EC 3.1.3.73). Catalysed by alpha-ribazole phosphatase: SKP52_23465.
Step 8: Adenosine-GDP-cobinamide + alpha-Ribazole => Cobamide coenzyme. Cobamide coenzyme + GMP <=> Adenosine-GDP-cobinamide + alpha-Ribazole (R05223, EC 2.7.8.26). Catalysed by adenosylcobinamide-GDP ribazoletransferase: cobS2 (SKP52_23460).

[Reaction sequence 2]
Step 1: UMP <=> UDP. ATP + UMP <=> ADP + UDP (R00158, EC 2.7.4.22). Catalysed by uridylate kinase: pyrH (SKP52_15335).
Step 2: UDP <=> UTP. ATP + UDP <=> ADP + UTP (R00156, EC 2.7.4.6). Catalysed by nucleoside-diphosphate kinase: ndk (SKP52_12630).
Step 3: UTP => CTP. ATP + UTP + Ammonia <=> ADP + Orthophosphate + CTP (R00571, EC 6.3.4.2). Catalysed by CTP synthase: pyrG (SKP52_09210). Alternatively: ATP + UTP + L-Glutamine + H2O <=> ADP + Orthophosphate + CTP + L-Glutamate (R00573, EC 6.3.4.2). Catalysed by CTP synthase: pyrG.
Step 4: CTP <=> CDP. ATP + CDP <=> ADP + CTP (R00570, EC 2.7.4.6). Catalysed by nucleoside-diphosphate kinase: ndk.

[Reaction sequence 3]
Step 1: L-Aspartate => Iminoaspartate. L-Aspartate + Oxygen <=> Iminoaspartate + Hydrogen peroxide (R00481, EC 1.4.3.16). Catalysed by L-aspartate oxidase: nadB (SKP52_18800).
Step 2: Iminoaspartate => Quinolinate. Quinolinate + 2 H2O + Orthophosphate <=> Iminoaspartate + Glycerone phosphate (R04292, EC 2.5.1.72). Catalysed by quinolinate synthase: nadA (SKP52_04490).
Step 3: Quinolinate => Nicotinate D-ribonucleotide. Nicotinate D-ribonucleotide + Diphosphate + CO2 <=> Quinolinate + 5-Phospho-alpha-D-ribose 1-diphosphate (R03348, EC 2.4.2.19). Catalysed by nicotinate-nucleotide pyrophosphorylase (carboxylating): nadC (SKP52_09380).
Step 4: Nicotinate D-ribonucleotide => Deamino-NAD+. ATP + Nicotinate D-ribonucleotide <=> Diphosphate + Deamino-NAD+ (R03005, EC 2.7.7.18). Catalysed by nicotinate-nucleotide adenylyltransferase: nadD (SKP52_17070).
Step 5: Deamino-NAD+ => NAD+. ATP + Deamino-NAD+ + Ammonia <=> AMP + Diphosphate + NAD+ (R00189, EC 6.3.1.5). Catalysed by NAD+ synthase: nadE (SKP52_21115).

[Reaction sequence 4]
Step 1: Pantothenate => D-4'-Phosphopantothenate. ATP + Pantothenate <=> ADP + D-4'-Phosphopantothenate (R03018, EC 2.7.1.33). Catalysed by type III pantothenate kinase: coaX (SKP52_08555).
Step 2: D-4'-Phosphopantothenate => (R)-4'-Phosphopantothenoyl-L-cysteine. CTP + D-4'-Phosphopantothenate + L-Cysteine <=> CMP + Diphosphate + (R)-4'-Phosphopantothenoyl-L-cysteine (R04231, EC 6.3.2.5). Catalysed by phosphopantothenoylcysteine decarboxylase / phosphopantothenate---cysteine ligase: SKP52_23670.
Step 3: (R)-4'-Phosphopantothenoyl-L-cysteine => Pantetheine 4'-phosphate. (R)-4'-Phosphopantothenoyl-L-cysteine <=> Pantetheine 4'-phosphate + CO2 (R03269, EC 4.1.1.36). Catalysed by phosphopantothenoylcysteine decarboxylase / phosphopantothenate---cysteine ligase: SKP52_23670.
Step 4: Pantetheine 4'-phosphate => Dephospho-CoA. ATP + Pantetheine 4'-phosphate <=> Diphosphate + Dephospho-CoA (R03035, EC 2.7.7.3). Catalysed by pantetheine-phosphate adenylyltransferase: coaD (SKP52_03555).
Step 5: Dephospho-CoA => CoA. ATP + Dephospho-CoA <=> ADP + CoA (R00130, EC 2.7.1.24). Catalysed by dephospho-CoA kinase: coaE (SKP52_20810).

[Reaction sequence 5]
Step 1: Pimeloyl-[acyl-carrier protein] => 8-Amino-7-oxononanoate. Pimeloyl-[acyl-carrier protein] + L-Alanine <=> 8-Amino-7-oxononanoate + Acyl-carrier protein + CO2 (R10124, EC 2.3.1.47). Catalysed by 8-amino-7-oxononanoate synthase: SKP52_03710, SKP52_12130.
Step 2: New starting compound: Pimeloyl-CoA => 8-Amino-7-oxononanoate. Pimeloyl-CoA + L-Alanine <=> 8-Amino-7-oxononanoate + CoA + CO2 (R03210, EC 2.3.1.47). Catalysed by 8-amino-7-oxononanoate synthase: SKP52_03710, SKP52_12130.
Step 3: 8-Amino-7-oxononanoate => 7,8-Diaminononanoate. S-Adenosyl-L-methionine + 8-Amino-7-oxononanoate <=> S-Adenosyl-4-methylthio-2-oxobutanoate + 7,8-Diaminononanoate (R03231, EC 2.6.1.62). Catalysed by adenosylmethionine---8-amino-7-oxononanoate aminotransferase: SKP52_12140.
Step 4: 7,8-Diaminononanoate => Dethiobiotin. ATP + 7,8-Diaminononanoate + CO2 <=> ADP + Orthophosphate + Dethiobiotin (R03182, EC 6.3.3.3). Catalysed by dethiobiotin synthetase: bioD (SKP52_12135).
Step 5: Dethiobiotin => Biotin. Dethiobiotin + Sulfur donor + 2 S-Adenosyl-L-methionine + 2 e- + 2 H+ <=> Biotin + 2 L-Methionine + 2 5'-Deoxyadenosine (R01078, EC 2.8.1.6). Catalysed by biotin synthase: bioB (SKP52_08930).

[Reaction sequence 6]
Step 1: GTP => (8S)-3',8-Cyclo-7,8-dihydroguanosine 5'-triphosphate. GTP + S-Adenosyl-L-methionine + Reduced acceptor <=> (8S)-3',8-Cyclo-7,8-dihydroguanosine 5'-triphosphate + 5'-Deoxyadenosine + L-Methionine + Acceptor (R09394, EC 4.1.99.22). Catalysed by GTP 3',8-cyclase: moaA (SKP52_15680).
Step 2: (8S)-3',8-Cyclo-7,8-dihydroguanosine 5'-triphosphate => Precursor Z. (8S)-3',8-Cyclo-7,8-dihydroguanosine 5'-triphosphate + H2O <=> Precursor Z + Diphosphate (R11372, EC 4.6.1.17). Catalysed by cyclic pyranopterin monophosphate synthase: SKP52_09255.
Step 3: Precursor Z => Molybdopterin. Precursor Z + 2 Thiocarboxy-[sulfur-carrier protein] <=> Molybdopterin + 2 Sulfur-carrier protein (R09395, EC 2.8.1.12). Catalysed by molybdopterin synthase catalytic subunit: SKP52_09350.
Step 4: Molybdopterin => Adenylated molybdopterin. ATP + Molybdopterin <=> Diphosphate + Adenylated molybdopterin (R09726, EC 2.7.7.75). Catalysed by molybdopterin adenylyltransferase: SKP52_09165.
Step 5: Adenylated molybdopterin => Molybdoenzyme molybdenum cofactor. Adenylated molybdopterin + Molybdate <=> Molybdoenzyme molybdenum cofactor + AMP + H2O (R09735, EC 2.10.1.1). Catalysed by molybdopterin molybdotransferase: SKP52_09260.

[Reaction sequence 7]
Step 1: IMP => N6-(1,2-Dicarboxyethyl)-AMP. GTP + IMP + L-Aspartate <=> GDP + Orthophosphate + N6-(1,2-Dicarboxyethyl)-AMP (R01135, EC 6.3.4.4). Catalysed by adenylosuccinate synthase: purA (SKP52_04715).
Step 2: N6-(1,2-Dicarboxyethyl)-AMP => AMP. N6-(1,2-Dicarboxyethyl)-AMP <=> Fumarate + AMP (R01083, EC 4.3.2.2). Catalysed by adenylosuccinate lyase: purB (SKP52_09925).
Step 3: AMP => ADP. ATP + AMP <=> 2 ADP (R00127, EC 2.7.4.3). Catalysed by adenylate kinase: adk (SKP52_21030).
Step 4: ADP => ATP. ATP + NDP <=> ADP + Nucleoside triphosphate (R00331, EC 2.7.4.6). Catalysed by nucleoside-diphosphate kinase: ndk.

[Reaction sequence 8]
Step 1: Octanoyl-[acp] => [Lipoyl-carrier protein E2]-N6-octanoyl-L-lysine. Octanoyl-[acp] + Lipoyl-carrier protein E2 <=> [Lipoyl-carrier protein E2]-N6-octanoyl-L-lysine + Acyl-carrier protein (R12427, EC 2.3.1.181). Catalysed by lipoyl(octanoyl) transferase: lipB (SKP52_07745).
Step 2: [Lipoyl-carrier protein E2]-N6-octanoyl-L-lysine => Enzyme N6-(dihydrolipoyl)lysine. [Lipoyl-carrier protein E2]-N6-octanoyl-L-lysine + [Fe-S] cluster scaffold protein carrying a [4Fe-4S]2+ cluster + 2 S-Adenosyl-L-methionine + 2 Reduced [2Fe-2S] ferredoxin + 8 H+ <=> Enzyme N6-(dihydrolipoyl)lysine + [Fe-S] cluster scaffold protein + 2 Hydrogen sulfide + 4 Fe2+ + 2 L-Methionine + 2 5'-Deoxyadenosine + 2 Oxidized [2Fe-2S] ferredoxin (R12423, EC 2.8.1.8). Catalysed by lipoyl synthase: lipA (SKP52_08660).
Step 3: From the substrate of step 1: Octanoyl-[acp] => [Glycine cleavage system H]-N6-octanoyl-L-lysine. Octanoyl-[acp] + Glycine cleavage system H <=> [Glycine cleavage system H]-N6-octanoyl-L-lysine + Acyl-carrier protein (R12428, EC 2.3.1.181). Catalysed by lipoyl(octanoyl) transferase: lipB.
Step 4: [Glycine cleavage system H]-N6-octanoyl-L-lysine => Dihydrolipoylprotein. [Glycine cleavage system H]-N6-octanoyl-L-lysine + [Fe-S] cluster scaffold protein carrying a [4Fe-4S]2+ cluster + 2 S-Adenosyl-L-methionine + 2 Reduced [2Fe-2S] ferredoxin + 8 H+ <=> Dihydrolipoylprotein + [Fe-S] cluster scaffold protein + 2 Hydrogen sulfide + 4 Fe2+ + 2 L-Methionine + 2 5'-Deoxyadenosine + 2 Oxidized [2Fe-2S] ferredoxin (R12424, EC 2.8.1.8). Catalysed by lipoyl synthase: lipA.

[Reaction sequence 9]
Step 1: L-Glutamate => gamma-L-Glutamyl-L-cysteine. ATP + L-Glutamate + L-Cysteine <=> ADP + Orthophosphate + gamma-L-Glutamyl-L-cysteine (R00894, EC 6.3.2.2). Catalysed by glutamate---cysteine ligase: gsh (SKP52_00185).
Step 2: gamma-L-Glutamyl-L-cysteine => Glutathione. ATP + gamma-L-Glutamyl-L-cysteine + Glycine <=> ADP + Orthophosphate + Glutathione (R00497, EC 6.3.2.3). Catalysed by glutathione synthase: gshB (SKP52_05465).

[Reaction sequence 10 (genes listed for only part of it)]
Step 1: L-Glutamate => L-Glutamyl-tRNA(Glu). tRNA(Glu) + L-Glutamate + ATP <=> L-Glutamyl-tRNA(Glu) + Diphosphate + AMP (R05578, EC 6.1.1.17). Catalysed by glutamyl-tRNA synthetase: gltX1 (SKP52_09275), gltX2 (SKP52_21120).
Step 2: L-Glutamyl-tRNA(Glu) => (S)-4-Amino-5-oxopentanoate. Reaction R04109. No gene is listed for this step.
Step 3: (S)-4-Amino-5-oxopentanoate => 5-Aminolevulinate. 5-Aminolevulinate <=> (S)-4-Amino-5-oxopentanoate (R02272, EC 5.4.3.8). Catalysed by glutamate-1-semialdehyde 2,1-aminomutase: SKP52_09550.
Step 4: 5-Aminolevulinate => Porphobilinogen. 2 5-Aminolevulinate <=> Porphobilinogen + 2 H2O (R00036, EC 4.2.1.24). Catalysed by porphobilinogen synthase: hemB (SKP52_18255).
Step 5: Porphobilinogen => Hydroxymethylbilane. 4 Porphobilinogen + H2O <=> Hydroxymethylbilane + 4 Ammonia (R00084, EC 2.5.1.61). Catalysed by hydroxymethylbilane synthase: hemC (SKP52_20625).
Step 6: Hydroxymethylbilane => Uroporphyrinogen III. Hydroxymethylbilane <=> Uroporphyrinogen III + H2O (R03165, EC 4.2.1.75). Catalysed by uroporphyrinogen-III synthase: SKP52_20620.
Step 7: Uroporphyrinogen III => Coproporphyrinogen III. Uroporphyrinogen III <=> Coproporphyrinogen III + 4 CO2 (R03197, EC 4.1.1.37). Catalysed by uroporphyrinogen decarboxylase: hemE (SKP52_20790).
Step 8: Coproporphyrinogen III => Protoporphyrinogen IX. Coproporphyrinogen III + Oxygen <=> Protoporphyrinogen IX + 2 CO2 + 2 H2O (R03220, EC 1.3.3.3). Catalysed by coproporphyrinogen III oxidase: hemF (SKP52_07760). Alternatively: Coproporphyrinogen III + 2 S-Adenosyl-L-methionine <=> Protoporphyrinogen IX + 2 CO2 + 2 L-Methionine + 2 5'-Deoxyadenosine (R06895, EC 1.3.98.3). Catalysed by oxygen-independent coproporphyrinogen III oxidase: SKP52_05755, SKP52_22610.
Step 9: Protoporphyrinogen IX => Protoporphyrin. Protoporphyrinogen IX + 3 Acceptor <=> Protoporphyrin + 3 Reduced acceptor (R12605, EC 1.3.99.-). Catalysed by protoporphyrinogen IX oxidase: SKP52_20785.
Step 10: Protoporphyrin => Heme. Protoporphyrin + Fe2+ <=> Heme + 2 H+ (R00310, EC 4.98.1.1). Catalysed by protoporphyrin/coproporphyrin ferrochelatase: hemH (SKP52_00470).

[Reaction sequence 11 (genes listed for only part of it)]
Step 1: GTP => 2,5-Diamino-6-(5-phospho-D-ribosylamino)pyrimidin-4(3H)-one. GTP + 4 H2O <=> Formate + 2,5-Diamino-6-(5-phospho-D-ribosylamino)pyrimidin-4(3H)-one + 2 Orthophosphate (R00425, EC 3.5.4.25). Catalysed by GTP cyclohydrolase II: SKP52_22045; 3,4-dihydroxy 2-butanone 4-phosphate synthase / GTP cyclohydrolase II: ribB (SKP52_21280).
Step 2: 2,5-Diamino-6-(5-phospho-D-ribosylamino)pyrimidin-4(3H)-one => 5-Amino-6-(5'-phosphoribosylamino)uracil. 2,5-Diamino-6-(5-phospho-D-ribosylamino)pyrimidin-4(3H)-one + H2O <=> 5-Amino-6-(5'-phosphoribosylamino)uracil + Ammonia (R03459, EC 3.5.4.26). Catalysed by diaminohydroxyphosphoribosylaminopyrimidine deaminase / 5-amino-6-(5-phosphoribosylamino)uracil reductase: SKP52_21225.
Step 3: 5-Amino-6-(5'-phosphoribosylamino)uracil => 5-Amino-6-(5'-phospho-D-ribitylamino)uracil. 5-Amino-6-(5'-phospho-D-ribitylamino)uracil + NADP+ <=> 5-Amino-6-(5'-phosphoribosylamino)uracil + NADPH + H+ (R03458, EC 1.1.1.193). Catalysed by diaminohydroxyphosphoribosylaminopyrimidine deaminase / 5-amino-6-(5-phosphoribosylamino)uracil reductase: SKP52_21225.
Step 4: 5-Amino-6-(5'-phospho-D-ribitylamino)uracil => 5-Amino-6-(1-D-ribitylamino)uracil. Reaction R07280. No gene is listed for this step.
Step 5: New starting compound: D-Ribulose 5-phosphate => L-3,4-Dihydroxybutan-2-one 4-phosphate. D-Ribulose 5-phosphate <=> L-3,4-Dihydroxybutan-2-one 4-phosphate + Formate (R07281, EC 4.1.99.12). Catalysed by 3,4-dihydroxy 2-butanone 4-phosphate synthase / GTP cyclohydrolase II: ribB.
Step 6: 5-Amino-6-(1-D-ribitylamino)uracil + L-3,4-Dihydroxybutan-2-one 4-phosphate => 6,7-Dimethyl-8-(D-ribityl)lumazine. 5-Amino-6-(1-D-ribitylamino)uracil + L-3,4-Dihydroxybutan-2-one 4-phosphate <=> 6,7-Dimethyl-8-(D-ribityl)lumazine + 2 H2O + Orthophosphate (R04457, EC 2.5.1.78). Catalysed by 6,7-dimethyl-8-ribityllumazine synthase: ribH (SKP52_21275).
Step 7: 6,7-Dimethyl-8-(D-ribityl)lumazine => Riboflavin. 2 6,7-Dimethyl-8-(D-ribityl)lumazine <=> Riboflavin + 5-Amino-6-(1-D-ribitylamino)uracil (R00066, EC 2.5.1.9). Catalysed by riboflavin synthase: SKP52_21230.
Step 8: Riboflavin => FMN. ATP + Riboflavin <=> ADP + FMN (R00549, EC 2.7.1.26). Catalysed by riboflavin kinase / FMN adenylyltransferase: SKP52_19010.
Step 9: FMN => FAD. ATP + FMN <=> Diphosphate + FAD (R00161, EC 2.7.7.2). Catalysed by riboflavin kinase / FMN adenylyltransferase: SKP52_19010.

[Reaction sequence 12 (genes listed for only part of it)]
Step 1: Malonyl-[acyl-carrier protein] => Malonyl-[acp] methyl ester. Reaction R09543. No gene is listed for this step.
Step 2: Malonyl-[acp] methyl ester => 3-Ketoglutaryl-[acp] methyl ester. Malonyl-[acp] methyl ester + Malonyl-[acyl-carrier protein] <=> 3-Ketoglutaryl-[acp] methyl ester + CO2 + Acyl-carrier protein (R10115, EC 2.3.1.179). Catalysed by 3-oxoacyl-[acyl-carrier-protein] synthase II: fabF (SKP52_05545).
Step 3: 3-Ketoglutaryl-[acp] methyl ester => 3-Hydroxyglutaryl-[acp] methyl ester. 3-Ketoglutaryl-[acp] methyl ester + NADPH + H+ <=> 3-Hydroxyglutaryl-[acp] methyl ester + NADP+ (R10116, EC 1.1.1.100). Catalysed by 3-oxoacyl-[acyl-carrier protein] reductase: SKP52_04185, nodG (SKP52_14880), SKP52_16605, SKP52_17435, SKP52_22370.
Step 4: 3-Hydroxyglutaryl-[acp] methyl ester => Enoylglutaryl-[acp] methyl ester. 3-Hydroxyglutaryl-[acp] methyl ester <=> Enoylglutaryl-[acp] methyl ester + H2O (R10117, EC 4.2.1.59). Catalysed by 3-hydroxyacyl-[acyl-carrier-protein] dehydratase: fabZ (SKP52_15295).
Step 5: Enoylglutaryl-[acp] methyl ester => Glutaryl-[acp] methyl ester. Enoylglutaryl-[acp] methyl ester + NADPH + H+ <=> Glutaryl-[acp] methyl ester + NADP+ (R10118, EC 1.3.1.10). Catalysed by enoyl-[acyl-carrier protein] reductase I: fabI (SKP52_04980).
Step 6: Glutaryl-[acp] methyl ester => 3-Ketopimeloyl-[acp] methyl ester. Glutaryl-[acp] methyl ester + Malonyl-[acyl-carrier protein] <=> 3-Ketopimeloyl-[acp] methyl ester + CO2 + Acyl-carrier protein (R10119, EC 2.3.1.179). Catalysed by 3-oxoacyl-[acyl-carrier-protein] synthase II: fabF.
Step 7: 3-Ketopimeloyl-[acp] methyl ester => 3-Hydroxypimeloyl-[acp] methyl ester. 3-Ketopimeloyl-[acp] methyl ester + NADPH + H+ <=> 3-Hydroxypimeloyl-[acp] methyl ester + NADP+ (R10120, EC 1.1.1.100). Catalysed by 3-oxoacyl-[acyl-carrier protein] reductase: SKP52_04185, nodG, SKP52_16605, SKP52_17435, SKP52_22370.
Step 8: 3-Hydroxypimeloyl-[acp] methyl ester => Enoylpimeloyl-[acp] methyl ester. 3-Hydroxypimeloyl-[acp] methyl ester <=> Enoylpimeloyl-[acp] methyl ester + H2O (R10121, EC 4.2.1.59). Catalysed by 3-hydroxyacyl-[acyl-carrier-protein] dehydratase: fabZ.
Step 9: Enoylpimeloyl-[acp] methyl ester => Pimeloyl-[acyl-carrier protein] methyl ester. Enoylpimeloyl-[acp] methyl ester + NADPH + H+ <=> Pimeloyl-[acyl-carrier protein] methyl ester + NADP+ (R10122, EC 1.3.1.10). Catalysed by enoyl-[acyl-carrier protein] reductase I: fabI.
Step 10: Pimeloyl-[acyl-carrier protein] methyl ester => Pimeloyl-[acyl-carrier protein]. Reaction R09725. No gene is listed for this step.

[Reaction sequence 13 (genes listed for only part of it)]
Step 1: L-Glutamyl-tRNA(Glu) => (S)-4-Amino-5-oxopentanoate. Reaction R04109. No gene is listed for this step.
Step 2: (S)-4-Amino-5-oxopentanoate => 5-Aminolevulinate. Reaction R02272 (SKP52_09550), as in step 3 of reaction sequence 10.
Step 3: 5-Aminolevulinate => Porphobilinogen. Reaction R00036 (hemB), as in step 4 of reaction sequence 10.
Step 4: Porphobilinogen => Hydroxymethylbilane. Reaction R00084 (hemC), as in step 5 of reaction sequence 10.
Step 5: Hydroxymethylbilane => Uroporphyrinogen III. Reaction R03165 (SKP52_20620), as in step 6 of reaction sequence 10.
Step 6: Uroporphyrinogen III => Precorrin 2. 2 S-Adenosyl-L-methionine + Uroporphyrinogen III <=> 2 S-Adenosyl-L-homocysteine + Precorrin 2 (R03194, EC 2.1.1.107). Catalysed by uroporphyrin-III C-methyltransferase / precorrin-2 dehydrogenase / sirohydrochlorin ferrochelatase: SKP52_16760; uroporphyrin-III C-methyltransferase: cysG (SKP52_11205).
Step 7: Precorrin 2 => Sirohydrochlorin. Precorrin 2 + NAD+ <=> Sirohydrochlorin + NADH + H+ (R03947, EC 1.3.1.76). Catalysed by uroporphyrin-III C-methyltransferase / precorrin-2 dehydrogenase / sirohydrochlorin ferrochelatase: SKP52_16760.
Step 8: Sirohydrochlorin => Siroheme. Siroheme + 2 H+ <=> Fe2+ + Sirohydrochlorin (R02864, EC 4.99.1.4). Catalysed by uroporphyrin-III C-methyltransferase / precorrin-2 dehydrogenase / sirohydrochlorin ferrochelatase: SKP52_16760.

This pathway is Biosynthesis of cofactors - Sphingopyxis fribergensis.
KEGG pathway sphk01240
Class: Pathway map
